Other amino acid metabolism in Lactiplantibacillus plantarum WCFS1
Subsystem of Koduru2022 - Lactobacillus plantarum WCFS1  (SizheQiu/LbPtEPS), a genome-scale metabolic model of Lactiplantibacillus plantarum WCFS1. It holds 8 reactions and 7 genes.

reaction | equation | compartment | EC | gene rule | PMID
ALAR: alanine racemase | L-Alanine <-> D-Alanine | cytoplasm | 5.1.1.1 | COBRAProtein89 [lp_0523] | -
ALAALAr: D alanine D alanine ligase reversible | 2 D-Alanine + ATP <-> ADP + D-Alanyl-D-alanine + H+ + Phosphate | cytoplasm | 6.3.2.4 | COBRAProtein88 [lp_2345] | -
ALALAC: D-alanine-D-lactate ligase (reversible) | D-Alanine + ATP + D-Lactate <-> ADP + D-Alanyl-D-lactate + Phosphate | cytoplasm | 6.1.2.1 | COBRAProtein88 [lp_2345] | -
ASP1DC: aspartate 1-decarboxylase | L-Aspartate + H+ -> beta-Alanine + CO2 | cytoplasm | 4.1.1.11 | COBRAProtein114 [lp_0579] | -
APAT2: 4-aminobutyrate aminotransferase | 2-Oxoglutarate + beta-Alanine <-> L-Glutamate + Malonate semialdehyde | cytoplasm | 2.6.1.19 | COBRAProtein18 [lp_1721] | -
GLUR: glutamate racemase | D-Glutamate <-> L-Glutamate | cytoplasm | 5.1.1.3 | COBRAProtein391 [lp_2268] | -
UAMAS: UDP-N-acetylmuramoyl-L-alanine synthetase | L-Alanine + ATP + UDP-N-acetylmuramate -> ADP + H+ + Phosphate + UDP-N-acetylmuramoyl-L-alanine | cytoplasm | 6.3.2.8 | COBRAProtein791 [lp_1462] | -
UAMAGS: UDP-N-acetylmuramoyl-L-alanyl-D-glutamate synthetase | ATP + D-Glutamate + UDP-N-acetylmuramoyl-L-alanine -> ADP + H+ + Phosphate + UDP-N-acetylmuramoyl-L-alanyl-D-glutamate | cytoplasm | 6.3.2.9 | COBRAProtein790 [lp_2197] | -

Genes: COBRAProtein88, COBRAProtein89, COBRAProtein114, COBRAProtein391, COBRAProtein790, COBRAProtein791, COBRAProtein18